A KEGG organism pathway
Organism: Azospirillum sp. TSH58 (Prokaryotes > Bacteria > Alphaproteobacteria > Azospirillum)
The steps and any description are KEGG's general ones. This genome's genes are matched to them by orthology.
Only part of this genome's gene assignments is listed here.

[Reaction sequence 1 (genes listed for only part of it)]
1. Sulfur-carrier protein => Adenylyl-[sulfur-carrier protein]. Reaction R07459.
2. Adenylyl-[sulfur-carrier protein] => Thiocarboxy-[sulfur-carrier protein]. Reaction R07461.
3. New starting compound: Glycine => Iminoglycine. Glycine + Oxygen <=> Iminoglycine + Hydrogen peroxide (R07463, EC 1.4.3.19). Catalysed by glycine oxidase: thiO (TSH58p_18735).
4. 1-Deoxy-D-xylulose 5-phosphate + Iminoglycine + Thiocarboxy-[sulfur-carrier protein] => 2-[(2R,5Z)-2-Carboxy-4-methylthiazol-5(2H)-ylidene]ethyl phosphate. 1-Deoxy-D-xylulose 5-phosphate + Iminoglycine + Thiocarboxy-[sulfur-carrier protein] <=> 2-[(2R,5Z)-2-Carboxy-4-methylthiazol-5(2H)-ylidene]ethyl phosphate + Sulfur-carrier protein + 2 H2O (R10247, EC 2.8.1.10). Catalysed by thiazole synthase: thiG (TSH58p_18725).
5. 2-[(2R,5Z)-2-Carboxy-4-methylthiazol-5(2H)-ylidene]ethyl phosphate => 2-(2-Carboxy-4-methylthiazol-5-yl)ethyl phosphate. Reaction R09977.
6. New starting compound: Aminoimidazole ribotide => 4-Amino-2-methyl-5-(phosphooxymethyl)pyrimidine. Aminoimidazole ribotide + S-Adenosyl-L-methionine <=> 4-Amino-2-methyl-5-(phosphooxymethyl)pyrimidine + 5'-Deoxyadenosine + L-Methionine + Formate + CO (R03472, EC 4.1.99.17). Catalysed by phosphomethylpyrimidine synthase: TSH58p_05135.
7. 4-Amino-2-methyl-5-(phosphooxymethyl)pyrimidine => 4-Amino-5-hydroxymethyl-2-methylpyrimidine diphosphate. ATP + 4-Amino-2-methyl-5-(phosphooxymethyl)pyrimidine <=> ADP + 4-Amino-5-hydroxymethyl-2-methylpyrimidine diphosphate (R04509, EC 2.7.4.7). Catalysed by hydroxymethylpyrimidine/phosphomethylpyrimidine kinase: thiD (TSH58p_06035).
8. 4-Amino-5-hydroxymethyl-2-methylpyrimidine diphosphate + 2-(2-Carboxy-4-methylthiazol-5-yl)ethyl phosphate => Thiamin monophosphate. 4-Amino-5-hydroxymethyl-2-methylpyrimidine diphosphate + 2-(2-Carboxy-4-methylthiazol-5-yl)ethyl phosphate <=> Thiamin monophosphate + Diphosphate + CO2 (R10712, EC 2.5.1.3). Catalysed by thiamine-phosphate pyrophosphorylase: TSH58p_05100, thiE (TSH58p_16215).
9. Thiamin monophosphate => Thiamin diphosphate. ATP + Thiamin monophosphate <=> ADP + Thiamin diphosphate (R00617, EC 2.7.4.16). Catalysed by thiamine-monophosphate kinase: thiL (TSH58p_17280).

[Reaction sequence 2 (genes listed for only part of it)]
1. 5-(2-Hydroxyethyl)-4-methylthiazole => 4-Methyl-5-(2-phosphooxyethyl)thiazole. Reaction R04448.
2. New starting compound: 4-Amino-5-hydroxymethyl-2-methylpyrimidine => 4-Amino-2-methyl-5-(phosphooxymethyl)pyrimidine. ATP + 4-Amino-5-hydroxymethyl-2-methylpyrimidine <=> ADP + 4-Amino-2-methyl-5-(phosphooxymethyl)pyrimidine (R03471, EC 2.7.1.49). Catalysed by hydroxymethylpyrimidine/phosphomethylpyrimidine kinase: thiD.
3. 4-Amino-2-methyl-5-(phosphooxymethyl)pyrimidine => 4-Amino-5-hydroxymethyl-2-methylpyrimidine diphosphate. Reaction R04509 (thiD), as in step 7 of reaction sequence 1.
4. 4-Amino-5-hydroxymethyl-2-methylpyrimidine diphosphate + 4-Methyl-5-(2-phosphooxyethyl)thiazole => Thiamin monophosphate. 4-Amino-5-hydroxymethyl-2-methylpyrimidine diphosphate + 4-Methyl-5-(2-phosphooxyethyl)thiazole <=> Diphosphate + Thiamin monophosphate (R03223, EC 2.5.1.3). Catalysed by thiamine-phosphate pyrophosphorylase: TSH58p_05100, thiE.

[Further reactions]
* Thiamin diphosphate => Thiamin triphosphate. Thiamin diphosphate + ADP <=> Thiamin triphosphate + AMP (R11319, EC 2.7.4.3). Catalysed by adenylate kinase: TSH58p_15270.
* D-Glyceraldehyde 3-phosphate + Pyruvate => 1-Deoxy-D-xylulose 5-phosphate. Pyruvate + D-Glyceraldehyde 3-phosphate <=> 1-Deoxy-D-xylulose 5-phosphate + CO2 (R05636, EC 2.2.1.7). Catalysed by 1-deoxy-D-xylulose-5-phosphate synthase: TSH58p_23855.
* [Enzyme]-cysteine + L-Cysteine => [Enzyme]-S-sulfanylcysteine. [Enzyme]-cysteine + L-Cysteine <=> [Enzyme]-S-sulfanylcysteine + L-Alanine (R07460, EC 2.8.1.7). Catalysed by cysteine desulfurase: TSH58p_07375, TSH58p_07580, nifS (TSH58p_07720).

This pathway is Thiamine metabolism - Azospirillum sp. TSH58.
KEGG pathway azt00730
Class: Metabolism > Metabolism of cofactors and vitamins
